One subsystem of AGORA2 Escherichia coli KTE59, a genome-scale metabolic model of Escherichia coli KTE59, version 2.01: 4 reactions and 2 genes.

reaction | equation | compartment | EC | gene rule | PMID
Coniferyl aldehyde:NADP oxidoreductase | Coniferaldehyde + H2O + NADP+ ⇌ Ferulate + 2 H+ + NADPH | cytosol | - | WP_000173201.1 or A1SQ_RS14950 | -
Coniferyl aldehyde:NAD oxidoreductase | Coniferaldehyde + H2O + NAD+ ⇌ Ferulate + 2 H+ + NADH | cytosol | - | WP_000173201.1 or A1SQ_RS14950 | -
sinapoyl aldehyde:NADP oxidoreductase | H2O + NADP+ + Sinapaldehyde ⇌ 2 H+ + NADPH + Sinapate | cytosol | - | WP_000173201.1 or A1SQ_RS14950 | -
sinapoyl aldehyde:NAD oxidoreductase | H2O + NAD+ + Sinapaldehyde ⇌ 2 H+ + NADH + Sinapate | cytosol | - | WP_000173201.1 or A1SQ_RS14950 | -

Genes: WP_000173201.1, A1SQ_RS14950

Subsystem: Phenylpropanoid biosynthesis